Results_151012_glucose_0.25_iMM904_NADcorrected_1127_FTHFLm_g_m_n_c (tlawrence3/Tasmanian-Devil): Histidine metabolism
Organism: Saccharomyces cerevisiae S288C
9 reactions and 11 genes.
The model file names no subsystems; reactions are grouped by the subsystem or pathway that their identifiers have in BiGG, VMH, KEGG or MetaCyc, so a group may be only a fragment of its pathway.

1. Imidazole-glycerol-3-phosphate synthase, EC 2.4.2.-, 4.1.3.-, 4.3.2.
   L_Glutamine + 5 5 phospho 1 deoxyribulos 1 ylamino methylideneamino 1 5 phosphoribosyl imidazole 4 carboxamide -> 5 Amino 1 5 Phospho D ribosyl imidazole 4 carboxamide + D erythro 1 Imidazol 4 yl glycerol 3 phosphate + L_Glutamate  (cytosol)
   Genes: HIS7 [YBR248C]

2. Imidazoleglycerol-phosphate dehydratase, EC 4.2.1.19
   D erythro 1 Imidazol 4 yl glycerol 3 phosphate -> 3 Imidazol 4 yl 2 oxopropyl phosphate  (cytosol)
   Genes: HIS3 [YOR202W]

3. Histidinol-phosphate transaminase, EC 2.6.1.9
   L_Glutamate + 3 Imidazol 4 yl 2 oxopropyl phosphate -> 2_Oxoglutarate + L Histidinol phosphate  (cytosol)
   Genes: HIS5 [YIL116W]

4. Histidinol-phosphatase, EC 3.1.3.15
   L Histidinol phosphate -> L_Histidinol  (cytosol)
   Genes: HIS2 [YFR025C]

5. Histidinol dehydrogenase, EC 1.1.1.23
   L_Histidinol -> L_Histidine  (cytosol)
   Genes: HIS4 [YCL030C]

6. Phosphoribosylpyrophosphate synthetase, EC 2.7.6.1
   alpha D Ribose 5 phosphate <-> 5 Phospho alpha D ribose 1 diphosphate  (cytosol)
   Genes: PRS2 [YER099C] or PRS5 [YOL061W] or PRS4 [YBL068W] or PRS3 [YHL011C] or PRS1 [YKL181W]

7. ATP phosphoribosyltransferase, EC 2.4.2.17
   AMP + 5 Phospho alpha D ribose 1 diphosphate -> 1 5 Phosphoribosyl ATP  (cytosol)
   Genes: HIS1 [YER055C]

8. Phosphoribosyl-ATP pyrophosphatase, EC 3.6.1.31
   1 5 Phosphoribosyl ATP -> 1 5 Phosphoribosyl AMP  (cytosol)
   Genes: HIS4 [YCL030C]

9. Phosphoribosyl-AMP cyclohydrolase, EC 3.5.4.19
   1 5 Phosphoribosyl AMP -> 1 5 Phosphoribosyl 5 5 phosphoribosylamino methylideneaminoimidazole 4 carboxamide  (cytosol)
   Genes: HIS4 [YCL030C]

Genes: HIS1, HIS4, HIS2, HIS5, HIS7, HIS3, PRS2, PRS5, PRS4, PRS3, PRS1